Heme synthesis in Shewanella oneidensis MR-1
Subsystem of Published model iSO783, a genome-scale metabolic model of Shewanella oneidensis MR-1. It holds 1 reaction and 1 gene.
The model file names no subsystems; reactions are grouped by the subsystem or pathway that their identifiers have in BiGG, VMH, KEGG or MetaCyc, so a group may be only a fragment of its pathway.

- glu1sa → 5aop in the cytoplasm. G1SATi, encoded by SO1300.